Rectum.out.p_ctg.gfa.seq.fa.len.linear.fa.bin.721 (ParkinsonLab/ChickenGIT_modeling): peptidoglycan recycling I
Organism: an organism or community that the file does not name
6 reactions and 5 genes.

- D-Glucosamine1-phosphate ⇌ D-Glucosamine phosphate in the cytosol. D-Glucosamine 1-phosphate 1,6-phosphomutase (EC 5.4.2.10), encoded by sequence_1_175261_173918.
- Acetyl-CoA + D-Glucosamine1-phosphate → H+ + CoA + N-Acetyl-D-glucosamine1-phosphate in the cytosol. Acetyl-CoA:D-glucosamine-1-phosphate N-acetyltransferase (EC 2.3.1.157), encoded by sequence_2_247145_248446.
- UTP + N-Acetyl-D-glucosamine1-phosphate ⇌ PPi + UDP-N-acetylglucosamine in the cytosol. UTP:N-acetyl-alpha-D-glucosamine-1-phosphate uridylyltransferase (EC 2.7.7.23), encoded by sequence_2_247145_248446.
- Phosphoenolpyruvate + UDP-N-acetylglucosamine → Phosphate + UDP-N-acetylglucosamine enolpyruvate in the cytosol. Phosphoenolpyruvate:UDP-N-acetyl-D-glucosamine 1-carboxyvinyl-transferase (EC 2.5.1.7), encoded by sequence_2_352723_353973 or sequence_2_627280_628539.
- H+ + NADH + UDP-N-acetylglucosamine enolpyruvate → NAD + UDP-MurNAc in the cytosol. UDP-N-acetylmuramate:NADP+ oxidoreductase (EC 1.3.1.98, 1.1.1.158), encoded by sequence_2_1219176_1218334.
- H+ + NADPH + UDP-N-acetylglucosamine enolpyruvate → NADP + UDP-MurNAc in the cytosol. UDP-N-acetylmuramate:NADP+ oxidoreductase (EC 1.3.1.98, 1.1.1.158), encoded by sequence_2_1219176_1218334.

Genes: sequence_2_247145_248446, sequence_2_352723_353973, sequence_2_627280_628539, sequence_1_175261_173918, sequence_2_1219176_1218334